A KEGG organism pathway
Organism: Campylobacter concisus ATCC 33237 (Prokaryotes > Bacteria > Campylobacterota > Campylobacter) (part 2 of 5)
Derived from the reference map by orthology, which does not show that the pathway is active here.

Reaction sequence 12:
3) L-Aspartate 4-semialdehyde <=> L-Homoserine. L-Homoserine + NAD+ <=> L-Aspartate 4-semialdehyde + NADH + H+ (R01773, EC 1.1.1.3). Catalysed by homoserine dehydrogenase: hom (CCON33237_0260). Alternatively: L-Homoserine + NADP+ <=> L-Aspartate 4-semialdehyde + NADPH + H+ (R01775, EC 1.1.1.3). Catalysed by homoserine dehydrogenase: hom.
4) L-Homoserine <=> O-Phospho-L-homoserine. ATP + L-Homoserine <=> ADP + O-Phospho-L-homoserine (R01771, EC 2.7.1.39). Catalysed by homoserine kinase: thrB (CCON33237_0478).
5) O-Phospho-L-homoserine <=> L-Threonine. O-Phospho-L-homoserine + H2O <=> L-Threonine + Orthophosphate (R01466, EC 4.2.3.1). Catalysed by threonine synthase: thrC (CCON33237_1283).

Reaction sequence 13:
1) IMP <=> Xanthosine 5'-phosphate. IMP + NAD+ + H2O <=> Xanthosine 5'-phosphate + NADH + H+ (R01130, EC 1.1.1.205). Catalysed by IMP dehydrogenase: guaB (CCON33237_0419).
2) Xanthosine 5'-phosphate <=> GMP. ATP + Xanthosine 5'-phosphate + Ammonia <=> AMP + Diphosphate + GMP (R01230, EC 6.3.5.2). Catalysed by GMP synthase (glutamine-hydrolysing): guaA (CCON33237_1417). Alternatively: ATP + Xanthosine 5'-phosphate + L-Glutamine + H2O <=> AMP + Diphosphate + GMP + L-Glutamate (R01231, EC 6.3.5.2). Catalysed by GMP synthase (glutamine-hydrolysing): guaA.
3) GMP <=> GDP. ATP + GMP <=> ADP + GDP (R00332, EC 2.7.4.8). Catalysed by guanylate kinase: gmk (CCON33237_1493).
4) GDP <=> GTP. ATP + GDP <=> ADP + GTP (R00330, EC 2.7.4.6). Catalysed by nucleoside-diphosphate kinase: ndk.

Reaction sequence 14:
1) UMP <=> UDP. ATP + UMP <=> ADP + UDP (R00158, EC 2.7.4.22). Catalysed by uridylate kinase: pyrH (CCON33237_1389).
2) UDP <=> UTP. ATP + UDP <=> ADP + UTP (R00156, EC 2.7.4.6). Catalysed by nucleoside-diphosphate kinase: ndk.
3) UTP <=> CTP. ATP + UTP + Ammonia <=> ADP + Orthophosphate + CTP (R00571, EC 6.3.4.2). Catalysed by CTP synthase: pyrG (CCON33237_1793). Alternatively: ATP + UTP + L-Glutamine + H2O <=> ADP + Orthophosphate + CTP + L-Glutamate (R00573, EC 6.3.4.2). Catalysed by CTP synthase: pyrG.
4) CTP <=> CDP. ATP + CDP <=> ADP + CTP (R00570, EC 2.7.4.6). Catalysed by nucleoside-diphosphate kinase: ndk.

Reaction sequence 15:
1) Sedoheptulose 7-phosphate <=> D-glycero-beta-D-manno-Heptose 7-phosphate (R05645, EC 5.3.1.28). Catalysed by D-sedoheptulose 7-phosphate isomerase: gmhA (CCON33237_0839).
2) D-glycero-beta-D-manno-Heptose 7-phosphate <=> D-glycero-beta-D-manno-Heptose 1,7-bisphosphate. ATP + D-glycero-beta-D-manno-Heptose 7-phosphate <=> ADP + D-glycero-beta-D-manno-Heptose 1,7-bisphosphate (R05646, EC 2.7.1.167). Catalysed by D-beta-D-heptose 7-phosphate kinase / D-beta-D-heptose 1-phosphate adenosyltransferase: waaE (CCON33237_0838).
3) D-glycero-beta-D-manno-Heptose 1,7-bisphosphate <=> D-glycero-beta-D-manno-Heptose 1-phosphate. D-glycero-beta-D-manno-Heptose 1,7-bisphosphate + H2O <=> D-glycero-beta-D-manno-Heptose 1-phosphate + Orthophosphate (R05647, EC 3.1.3.82). Catalysed by D-glycero-D-manno-heptose 1,7-bisphosphate phosphatase: gmhB (CCON33237_0836).
4) D-glycero-beta-D-manno-Heptose 1-phosphate <=> ADP-D-glycero-beta-D-manno-heptose. ATP + D-glycero-beta-D-manno-Heptose 1-phosphate <=> Diphosphate + ADP-D-glycero-beta-D-manno-heptose (R05644, EC 2.7.7.70). Catalysed by D-beta-D-heptose 7-phosphate kinase / D-beta-D-heptose 1-phosphate adenosyltransferase: waaE.
5) ADP-D-glycero-beta-D-manno-heptose <=> ADP-L-glycero-beta-D-manno-heptose (R05176, EC 5.1.3.20). Catalysed by ADP-L-glycero-D-manno-heptose 6-epimerase: waaD (CCON33237_0837).

Reaction sequence 16:
1) D-Fructose 6-phosphate + D-Glyceraldehyde 3-phosphate <=> D-Erythrose 4-phosphate + D-Xylulose 5-phosphate (R01067, EC 2.2.1.1). Catalysed by transketolase: tkt (CCON33237_1715).
2) D-Erythrose 4-phosphate + D-Fructose 6-phosphate <=> Sedoheptulose 7-phosphate + D-Glyceraldehyde 3-phosphate. Sedoheptulose 7-phosphate + D-Glyceraldehyde 3-phosphate <=> D-Erythrose 4-phosphate + D-Fructose 6-phosphate (R08575, EC 2.2.1.2). Catalysed by transaldolase: tal (CCON33237_1442).
3) Sedoheptulose 7-phosphate + D-Glyceraldehyde 3-phosphate <=> D-Ribose 5-phosphate + D-Xylulose 5-phosphate (R01641, EC 2.2.1.1). Catalysed by transketolase: tkt.
4) D-Xylulose 5-phosphate <=> D-Ribulose 5-phosphate. D-Ribulose 5-phosphate <=> D-Xylulose 5-phosphate (R01529, EC 5.1.3.1). Catalysed by ribulose-phosphate 3-epimerase: rpe (CCON33237_0736).
5) D-Ribulose 5-phosphate <=> D-Ribose 5-phosphate. D-Ribose 5-phosphate <=> D-Ribulose 5-phosphate (R01056, EC 5.3.1.6). Catalysed by ribose 5-phosphate isomerase B: rpiB (CCON33237_0591).

Reaction sequence 17:
1) Pantothenate <=> D-4'-Phosphopantothenate. ATP + Pantothenate <=> ADP + D-4'-Phosphopantothenate (R03018, EC 2.7.1.33). Catalysed by type III pantothenate kinase: coaX (CCON33237_1556).
2) D-4'-Phosphopantothenate <=> (R)-4'-Phosphopantothenoyl-L-cysteine. CTP + D-4'-Phosphopantothenate + L-Cysteine <=> CMP + Diphosphate + (R)-4'-Phosphopantothenoyl-L-cysteine (R04231, EC 6.3.2.5). Catalysed by phosphopantothenoylcysteine decarboxylase / phosphopantothenate---cysteine ligase: dfp (CCON33237_1204).
3) (R)-4'-Phosphopantothenoyl-L-cysteine <=> Pantetheine 4'-phosphate. (R)-4'-Phosphopantothenoyl-L-cysteine <=> Pantetheine 4'-phosphate + CO2 (R03269, EC 4.1.1.36). Catalysed by phosphopantothenoylcysteine decarboxylase / phosphopantothenate---cysteine ligase: dfp.
4) Pantetheine 4'-phosphate <=> Dephospho-CoA. ATP + Pantetheine 4'-phosphate <=> Diphosphate + Dephospho-CoA (R03035, EC 2.7.7.3). Catalysed by pantetheine-phosphate adenylyltransferase: coaD (CCON33237_0917).
5) Dephospho-CoA <=> CoA. ATP + Dephospho-CoA <=> ADP + CoA (R00130, EC 2.7.1.24). Catalysed by dephospho-CoA kinase: coaE (CCON33237_0109).

Reaction sequence 18:
1) GTP <=> (8S)-3',8-Cyclo-7,8-dihydroguanosine 5'-triphosphate. GTP + S-Adenosyl-L-methionine + Reduced acceptor <=> (8S)-3',8-Cyclo-7,8-dihydroguanosine 5'-triphosphate + 5'-Deoxyadenosine + L-Methionine + Acceptor (R09394, EC 4.1.99.22). Catalysed by GTP 3',8-cyclase: moaA (CCON33237_0248).
2) (8S)-3',8-Cyclo-7,8-dihydroguanosine 5'-triphosphate <=> Precursor Z. (8S)-3',8-Cyclo-7,8-dihydroguanosine 5'-triphosphate + H2O <=> Precursor Z + Diphosphate (R11372, EC 4.6.1.17). Catalysed by cyclic pyranopterin monophosphate synthase: moaC (CCON33237_1711).
3) Precursor Z <=> Molybdopterin. Precursor Z + 2 Thiocarboxy-[sulfur-carrier protein] <=> Molybdopterin + 2 Sulfur-carrier protein (R09395, EC 2.8.1.12). Catalysed by molybdopterin synthase catalytic subunit: moaE (CCON33237_0324).
4) Molybdopterin <=> Adenylated molybdopterin. ATP + Molybdopterin <=> Diphosphate + Adenylated molybdopterin (R09726, EC 2.7.7.75). Catalysed by molybdopterin adenylyltransferase: mogA (CCON33237_0906).
5) Adenylated molybdopterin <=> Molybdoenzyme molybdenum cofactor. Adenylated molybdopterin + Molybdate <=> Molybdoenzyme molybdenum cofactor + AMP + H2O (R09735, EC 2.10.1.1). Catalysed by molybdopterin molybdotransferase: moeA1 (CCON33237_0338), moeA2 (CCON33237_0921).

Reaction sequence 19:
1) Chorismate <=> 3-[(1-Carboxyvinyl)oxy]benzoate. Chorismate <=> 3-[(1-Carboxyvinyl)oxy]benzoate + H2O (R10666, EC 4.2.1.151). Catalysed by chorismate dehydratase: mqnA2 (CCON33237_0347).
2) 3-[(1-Carboxyvinyl)oxy]benzoate <=> 6-Amino-6-deoxyfutalosine. S-Adenosyl-L-methionine + 3-[(1-Carboxyvinyl)oxy]benzoate + H2O <=> 6-Amino-6-deoxyfutalosine + L-Methionine + HCO3- (R10667, EC 2.5.1.120). Catalysed by aminodeoxyfutalosine synthase: CCON33237_1219.
3) 6-Amino-6-deoxyfutalosine <=> Dehypoxanthine futalosine. 6-Amino-6-deoxyfutalosine + H2O <=> Dehypoxanthine futalosine + Adenine (R10668, EC 3.2.2.30). Catalysed by adenosylhomocysteine/aminodeoxyfutalosine nucleosidase: pfs (CCON33237_0465).
4) Dehypoxanthine futalosine <=> Cyclic dehypoxanthine futalosine. Dehypoxanthine futalosine + S-Adenosyl-L-methionine <=> Cyclic dehypoxanthine futalosine + 5'-Deoxyadenosine + L-Methionine (R08588, EC 1.21.98.1). Catalysed by cyclic dehypoxanthinyl futalosine synthase: mqnC (CCON33237_0611).
5) Cyclic dehypoxanthine futalosine <=> 1,4-Dihydroxy-6-naphthoate. Cyclic dehypoxanthine futalosine <=> 1,4-Dihydroxy-6-naphthoate + Glycerone (R08589, EC 4.1.99.29). Catalysed by 5,8-dihydroxy-2-naphthoate synthase: mqnD (CCON33237_1659).

Reaction sequence 20:
1) IMP <=> N6-(1,2-Dicarboxyethyl)-AMP. GTP + IMP + L-Aspartate <=> GDP + Orthophosphate + N6-(1,2-Dicarboxyethyl)-AMP (R01135, EC 6.3.4.4). Catalysed by adenylosuccinate synthase: purA (CCON33237_0334).
2) N6-(1,2-Dicarboxyethyl)-AMP <=> AMP. N6-(1,2-Dicarboxyethyl)-AMP <=> Fumarate + AMP (R01083, EC 4.3.2.2). Catalysed by adenylosuccinate lyase: purB (CCON33237_1816).
3) AMP <=> ADP. ATP + AMP <=> 2 ADP (R00127, EC 2.7.4.3). Catalysed by adenylate kinase: adk (CCON33237_0554).
4) ADP <=> ATP. ATP + NDP <=> ADP + Nucleoside triphosphate (R00331, EC 2.7.4.6). Catalysed by nucleoside-diphosphate kinase: ndk.

Reaction sequence 21:
1) D-Ribulose 5-phosphate <=> D-Arabinose 5-phosphate. D-Arabinose 5-phosphate <=> D-Ribulose 5-phosphate (R01530, EC 5.3.1.13). Catalysed by arabinose-5-phosphate isomerase: kpsF (CCON33237_1824).
2) D-Arabinose 5-phosphate <=> 3-Deoxy-D-manno-octulosonate 8-phosphate. 3-Deoxy-D-manno-octulosonate 8-phosphate + Orthophosphate <=> Phosphoenolpyruvate + D-Arabinose 5-phosphate + H2O (R03254, EC 2.5.1.55). Catalysed by 2-dehydro-3-deoxyphosphooctonate aldolase (KDO 8-P synthase): kdsA (CCON33237_0373).
3) 3-Deoxy-D-manno-octulosonate 8-phosphate <=> 3-Deoxy-D-manno-octulosonate. 3-Deoxy-D-manno-octulosonate 8-phosphate + H2O <=> 3-Deoxy-D-manno-octulosonate + Orthophosphate (R03350, EC 3.1.3.45). Catalysed by 3-deoxy-D-manno-octulosonate 8-phosphate phosphatase (KDO 8-P phosphatase): kdsC (CCON33237_0563).
4) 3-Deoxy-D-manno-octulosonate <=> CMP-3-deoxy-D-manno-octulosonate. CTP + 3-Deoxy-D-manno-octulosonate <=> Diphosphate + CMP-3-deoxy-D-manno-octulosonate (R03351, EC 2.7.7.38). Catalysed by 3-deoxy-manno-octulosonate cytidylyltransferase (CMP-KDO synthetase): kdsB (CCON33237_1282).

Reaction sequence 22:
1) Tetrahydrofolate <=> 5,10-Methylenetetrahydrofolate. 5,10-Methylenetetrahydrofolate + Glycine + H2O <=> Tetrahydrofolate + L-Serine (R00945, EC 2.1.2.1). Catalysed by glycine hydroxymethyltransferase: glyA (CCON33237_1547).
2) 5,10-Methylenetetrahydrofolate <=> 5,10-Methenyltetrahydrofolate. 5,10-Methylenetetrahydrofolate + NADP+ <=> 5,10-Methenyltetrahydrofolate + NADPH (R01220, EC 1.5.1.5). Catalysed by methylenetetrahydrofolate dehydrogenase (NADP+) / methenyltetrahydrofolate cyclohydrolase: folD (CCON33237_0595).
3) 5,10-Methenyltetrahydrofolate <=> 10-Formyltetrahydrofolate. 5,10-Methenyltetrahydrofolate + H2O <=> 10-Formyltetrahydrofolate + H+ (R01655, EC 3.5.4.9). Catalysed by methylenetetrahydrofolate dehydrogenase (NADP+) / methenyltetrahydrofolate cyclohydrolase: folD.
4) 10-Formyltetrahydrofolate <=> Tetrahydrofolate. Tetrahydrofolate + Formate + ATP <=> ADP + Orthophosphate + 10-Formyltetrahydrofolate (R00943, EC 6.3.4.3). Catalysed by formate--tetrahydrofolate ligase: fhs (CCON33237_0483).

Reaction sequence 23:
1) 3-Methyl-2-oxobutanoic acid + Acetyl-CoA <=> alpha-Isopropylmalate. alpha-Isopropylmalate + CoA <=> Acetyl-CoA + 3-Methyl-2-oxobutanoic acid + H2O (R01213, EC 2.3.3.13). Catalysed by 2-isopropylmalate synthase: CCON33237_0798, leuA (CCON33237_1452).
2) alpha-Isopropylmalate => (2R,3S)-3-Isopropylmalate. alpha-Isopropylmalate <=> 2-Isopropylmaleate + H2O (R03968, EC 4.2.1.33). Catalysed by 3-isopropylmalate/(R)-2-methylmalate dehydratase large subunit: leuC (CCON33237_1676); 3-isopropylmalate/(R)-2-methylmalate dehydratase small subunit: leuD (CCON33237_1251). Then: (2R,3S)-3-Isopropylmalate <=> 2-Isopropylmaleate + H2O (R04001, EC 4.2.1.33). Catalysed by 3-isopropylmalate/(R)-2-methylmalate dehydratase large subunit: leuC; 3-isopropylmalate/(R)-2-methylmalate dehydratase small subunit: leuD.
3) (2R,3S)-3-Isopropylmalate <=> 4-Methyl-2-oxopentanoate. (2R,3S)-3-Isopropylmalate + NAD+ <=> (2S)-2-Isopropyl-3-oxosuccinate + NADH + H+ (R04426, EC 1.1.1.85). Catalysed by 3-isopropylmalate dehydrogenase: leuB (CCON33237_1250). Then: 4-Methyl-2-oxopentanoate + CO2 <=> (2S)-2-Isopropyl-3-oxosuccinate (R01652). Non-enzymatic.

Reaction sequence 24 (genes listed for only part of it):
1) Acetyl-CoA <=> Malonyl-CoA. ATP + Acetyl-CoA + HCO3- <=> ADP + Orthophosphate + Malonyl-CoA (R00742, EC 6.4.1.2). Catalysed by acetyl-CoA carboxylase, biotin carboxylase subunit: accC (CCON33237_1622); acetyl-CoA carboxylase carboxyl transferase subunit alpha: accA (CCON33237_1568); acetyl-CoA carboxylase carboxyl transferase subunit beta: accD (CCON33237_0472); acetyl-CoA carboxylase biotin carboxyl carrier protein: accB (CCON33237_1623).
2) Malonyl-CoA <=> Malonyl-[acyl-carrier protein]. Malonyl-CoA + Acyl-carrier protein <=> CoA + Malonyl-[acyl-carrier protein] (R01626, EC 2.3.1.39). Catalysed by [acyl-carrier-protein] S-malonyltransferase: fabD (CCON33237_0464).
3) From the substrate of step 1: Acetyl-CoA <=> Acetyl-[acyl-carrier protein]. Reaction R01624. No gene is listed for this step.
4) Acetyl-[acyl-carrier protein] + Malonyl-[acyl-carrier protein] <=> Acetoacetyl-[acp]. Reaction R04355 (CCON33237_0400, CCON33237_0403, fabF), as in step 1 of reaction sequence 1.
- Alternative to steps 3-4: Acetyl-CoA + Malonyl-[acyl-carrier protein] <=> Acetoacetyl-[acp]. Acetyl-CoA + Malonyl-[acyl-carrier protein] <=> Acetoacetyl-[acp] + CoA + CO2 (R10707, EC 2.3.1.180). Catalysed by 3-oxoacyl-[acyl-carrier-protein] synthase III: fabH (CCON33237_1522).

Reaction sequence 25:
1) 3-Phospho-D-glycerate <=> 3-Phosphonooxypyruvate. 3-Phospho-D-glycerate + NAD+ <=> 3-Phosphonooxypyruvate + NADH + H+ (R01513, EC 1.1.1.95). Catalysed by D-3-phosphoglycerate dehydrogenase / 2-oxoglutarate reductase: serA (CCON33237_0513).
2) 3-Phosphonooxypyruvate <=> O-Phospho-L-serine. O-Phospho-L-serine + 2-Oxoglutarate <=> 3-Phosphonooxypyruvate + L-Glutamate (R04173, EC 2.6.1.52). Catalysed by phosphoserine aminotransferase: serC (CCON33237_1427).
3) O-Phospho-L-serine <=> L-Serine. O-Phospho-L-serine + H2O <=> L-Serine + Orthophosphate (R00582, EC 3.1.3.3). Catalysed by phosphoserine phosphatase: serB (CCON33237_1443).

Reaction sequence 26:
1) Phosphatidate <=> CDP-diacylglycerol. CTP + Phosphatidate <=> Diphosphate + CDP-diacylglycerol (R01799, EC 2.7.7.41). Catalysed by phosphatidate cytidylyltransferase: cdsA (CCON33237_1364).
2) CDP-diacylglycerol <=> Phosphatidylserine. CDP-diacylglycerol + L-Serine <=> CMP + Phosphatidylserine (R01800, EC 2.7.8.8). Catalysed by CDP-diacylglycerol---serine O-phosphatidyltransferase: pssA (CCON33237_1453).
3) Phosphatidylserine <=> Phosphatidylethanolamine. Phosphatidylserine <=> Phosphatidylethanolamine + CO2 (R02055, EC 4.1.1.65). Catalysed by phosphatidylserine decarboxylase: psd (CCON33237_0585), CCON33237_1454.

Reaction sequence 27:
1) Carbamoyl phosphate + L-Ornithine <=> L-Citrulline. Carbamoyl phosphate + L-Ornithine <=> Orthophosphate + L-Citrulline (R01398, EC 2.1.3.3). Catalysed by ornithine carbamoyltransferase: argF (CCON33237_0663).
2) L-Citrulline + L-Aspartate <=> N-(L-Arginino)succinate. ATP + L-Citrulline + L-Aspartate <=> AMP + Diphosphate + N-(L-Arginino)succinate (R01954, EC 6.3.4.5). Catalysed by argininosuccinate synthase: argG (CCON33237_0941).
3) N-(L-Arginino)succinate <=> L-Arginine + Fumarate. N-(L-Arginino)succinate <=> Fumarate + L-Arginine (R01086, EC 4.3.2.1). Catalysed by argininosuccinate lyase: argH (CCON33237_0504).

Reaction sequence 28:
1) UDP-N-acetyl-alpha-D-glucosamine <=> UDP-2-acetamido-4-dehydro-2,6-dideoxyglucose. UDP-N-acetyl-alpha-D-glucosamine <=> UDP-2-acetamido-4-dehydro-2,6-dideoxyglucose + H2O (R10266, EC 4.2.1.135). Catalysed by UDP-N-acetylglucosamine 4,6-dehydratase: pglF (CCON33237_1460).
2) UDP-2-acetamido-4-dehydro-2,6-dideoxyglucose <=> UDP-2-acetamido-4-amino-2,4,6-trideoxy-alpha-D-glucose. UDP-2-acetamido-4-amino-2,4,6-trideoxy-alpha-D-glucose + 2-Oxoglutarate <=> UDP-2-acetamido-4-dehydro-2,6-dideoxyglucose + L-Glutamate (R04529, EC 2.6.1.34). Catalysed by UDP-N-acetylbacillosamine transaminase: pglE (CCON33237_1461).
3) UDP-2-acetamido-4-amino-2,4,6-trideoxy-alpha-D-glucose <=> UDP-N,N'-diacetylbacillosamine. UDP-2-acetamido-4-amino-2,4,6-trideoxy-alpha-D-glucose + Acetyl-CoA <=> UDP-N,N'-diacetylbacillosamine + CoA (R10099, EC 2.3.1.203). Catalysed by UDP-N-acetylbacillosamine N-acetyltransferase: pglD (CCON33237_1462).

Reaction sequence 29:
1) Acetyl-CoA <=> Acetyl phosphate. Acetyl-CoA + Orthophosphate <=> CoA + Acetyl phosphate (R00230, EC 2.3.1.8). Catalysed by phosphate acetyltransferase: pta (CCON33237_1013).
2) Acetyl phosphate <=> Acetate. ATP + Acetate <=> ADP + Acetyl phosphate (R00315, EC 2.7.2.1). Catalysed by acetate kinase: ackA (CCON33237_1014).

Reaction sequence 30:
1) GDP-mannose <=> GDP-4-dehydro-6-deoxy-D-mannose. GDP-mannose <=> GDP-4-dehydro-6-deoxy-D-mannose + H2O (R00888, EC 4.2.1.47). Catalysed by GDPmannose 4,6-dehydratase: CCON33237_0117.
2) GDP-4-dehydro-6-deoxy-D-mannose <=> GDP-L-fucose. GDP-L-fucose + NADP+ <=> GDP-4-dehydro-6-deoxy-D-mannose + NADPH + H+ (R05692, EC 1.1.1.271). Catalysed by GDP-L-fucose synthase: CCON33237_0118.

Reaction sequence 31:
1) UDP-glucose <=> UDP-glucuronate. UDP-glucose + H2O + 2 NAD+ <=> UDP-glucuronate + 2 NADH + 2 H+ (R00286, EC 1.1.1.22). Catalysed by UDPglucose 6-dehydrogenase: ugd (CCON33237_1475).
2) UDP-glucuronate <=> UDP-D-galacturonate (R01385, EC 5.1.3.6). Catalysed by UDP-glucuronate 4-epimerase: CCON33237_1479.

Reaction sequence 32 (genes listed for only part of it):
1) Acetyl-CoA + Oxaloacetate <=> Citrate. Reaction R00351 (gltA), as in step 1 of reaction sequence 9.
2) Citrate <=> Isocitrate. Reaction R01325 (acnB), as in step 2 of reaction sequence 9. Then: Reaction R01900 (acnB), as in step 2 of reaction sequence 9. Alternatively: Reaction R01324 (acnB), as in step 2 of reaction sequence 9.
3) Isocitrate <=> 2-Oxoglutarate. Reaction R01899 (icd), as in step 3 of reaction sequence 9. Then: Reaction R00268 (icd), as in step 3 of reaction sequence 9. Alternatively: Reaction R00267 (icd), as in step 3 of reaction sequence 9.
4) 2-Oxoglutarate + Enzyme N6-(lipoyl)lysine => [Dihydrolipoyllysine-residue succinyltransferase] S-succinyldihydrolipoyllysine. Reaction R00621 then R03316 or R01700. No gene is listed for this step.
5) [Dihydrolipoyllysine-residue succinyltransferase] S-succinyldihydrolipoyllysine => Succinyl-CoA + Enzyme N6-(dihydrolipoyl)lysine. Reaction R02570. No gene is listed for this step.
6) Enzyme N6-(dihydrolipoyl)lysine <=> Enzyme N6-(lipoyl)lysine. Reaction R07618. No gene is listed for this step.
- Alternative to steps 4-5: 2-Oxoglutarate <=> Succinyl-CoA. 2 Reduced ferredoxin + Succinyl-CoA + CO2 + 2 H+ <=> 2 Oxidized ferredoxin + 2-Oxoglutarate + CoA (R01197, EC 1.2.7.11, 1.2.7.3). Catalysed by 2-oxoglutarate/2-oxoacid ferredoxin oxidoreductase subunit alpha: oorA (CCON33237_0992); 2-oxoglutarate/2-oxoacid ferredoxin oxidoreductase subunit beta: oorB (CCON33237_0991); 2-oxoglutarate ferredoxin oxidoreductase subunit delta: oorD (CCON33237_0993); 2-oxoglutarate ferredoxin oxidoreductase subunit gamma: oorC (CCON33237_0990).
7) Succinyl-CoA <=> Succinate. Reaction R00405 or R00432 or R00727 or R10343. No gene is listed for this step.
8) Succinate <=> Fumarate. Quinone + Succinate <=> Hydroquinone + Fumarate (R02164, EC 1.3.5.1). Catalysed by succinate dehydrogenase flavoprotein subunit: frdA (CCON33237_1361); succinate dehydrogenase iron-sulfur subunit: mfrB (CCON33237_0983); succinate dehydrogenase cytochrome b subunit: mfrE (CCON33237_0982); succinate dehydrogenase iron-sulfur subunit: frdB (CCON33237_1362); succinate dehydrogenase subunit C: frdC (CCON33237_1360).
9) Fumarate <=> (S)-Malate. (S)-Malate <=> Fumarate + H2O (R01082, EC 4.2.1.2). Catalysed by fumarate hydratase subunit alpha: CCON33237_1688; fumarate hydratase subunit beta: CCON33237_1687.
10) (S)-Malate <=> Oxaloacetate. (S)-Malate + NAD+ <=> Oxaloacetate + NADH + H+ (R00342, EC 1.1.1.37). Catalysed by malate dehydrogenase: mdh (CCON33237_0994). Alternatively: (S)-Malate + Quinone <=> Oxaloacetate + Hydroquinone (R00361, EC 1.1.5.4). Catalysed by malate dehydrogenase (quinone): mqo (CCON33237_1481).

Reaction sequence 33 (genes listed for only part of it):
1) 5-Phospho-alpha-D-ribose 1-diphosphate + L-Glutamine <=> 5-Phosphoribosylamine. 5-Phosphoribosylamine + Diphosphate + L-Glutamate <=> L-Glutamine + 5-Phospho-alpha-D-ribose 1-diphosphate + H2O (R01072, EC 2.4.2.14). Catalysed by amidophosphoribosyltransferase: purF (CCON33237_0267).
2) 5-Phosphoribosylamine <=> 5'-Phosphoribosylglycinamide. ATP + 5-Phosphoribosylamine + Glycine <=> ADP + Orthophosphate + 5'-Phosphoribosylglycinamide (R04144, EC 6.3.4.13). Catalysed by phosphoribosylamine---glycine ligase: purD (CCON33237_1412).
3) 5'-Phosphoribosylglycinamide <=> 5'-Phosphoribosyl-N-formylglycinamide. 10-Formyltetrahydrofolate + 5'-Phosphoribosylglycinamide <=> Tetrahydrofolate + 5'-Phosphoribosyl-N-formylglycinamide (R04325, EC 2.1.2.2). Catalysed by phosphoribosylglycinamide formyltransferase 1: purN (CCON33237_0188).
4) 5'-Phosphoribosyl-N-formylglycinamide <=> 2-(Formamido)-N1-(5'-phosphoribosyl)acetamidine. ATP + 5'-Phosphoribosyl-N-formylglycinamide + L-Glutamine + H2O <=> ADP + Orthophosphate + 2-(Formamido)-N1-(5'-phosphoribosyl)acetamidine + L-Glutamate (R04463, EC 6.3.5.3). Catalysed by phosphoribosylformylglycinamidine synthase subunit PurS: purS (CCON33237_0975); phosphoribosylformylglycinamidine synthase subunit PurQ / glutaminase: purQ (CCON33237_0976); phosphoribosylformylglycinamidine synthase subunit PurL: purL (CCON33237_0756).
5) 2-(Formamido)-N1-(5'-phosphoribosyl)acetamidine <=> Aminoimidazole ribotide. ATP + 2-(Formamido)-N1-(5'-phosphoribosyl)acetamidine <=> ADP + Orthophosphate + Aminoimidazole ribotide (R04208, EC 6.3.3.1). Catalysed by phosphoribosylformylglycinamidine cyclo-ligase: purM (CCON33237_0108).
6) Aminoimidazole ribotide <=> 5-Carboxyamino-1-(5-phospho-D-ribosyl)imidazole. Reaction R07404. No gene is listed for this step.
7) 5-Carboxyamino-1-(5-phospho-D-ribosyl)imidazole <=> 1-(5-Phospho-D-ribosyl)-5-amino-4-imidazolecarboxylate (R07405, EC 5.4.99.18). Catalysed by 5-(carboxyamino)imidazole ribonucleotide mutase: purE (CCON33237_0880).
8) 1-(5-Phospho-D-ribosyl)-5-amino-4-imidazolecarboxylate <=> 1-(5'-Phosphoribosyl)-5-amino-4-(N-succinocarboxamide)-imidazole. ATP + 1-(5-Phospho-D-ribosyl)-5-amino-4-imidazolecarboxylate + L-Aspartate <=> ADP + Orthophosphate + 1-(5'-Phosphoribosyl)-5-amino-4-(N-succinocarboxamide)-imidazole (R04591, EC 6.3.2.6). Catalysed by phosphoribosylaminoimidazole-succinocarboxamide synthase: purC (CCON33237_0974).
9) 1-(5'-Phosphoribosyl)-5-amino-4-(N-succinocarboxamide)-imidazole <=> 1-(5'-Phosphoribosyl)-5-amino-4-imidazolecarboxamide. 1-(5'-Phosphoribosyl)-5-amino-4-(N-succinocarboxamide)-imidazole <=> Fumarate + 1-(5'-Phosphoribosyl)-5-amino-4-imidazolecarboxamide (R04559, EC 4.3.2.2). Catalysed by adenylosuccinate lyase: purB.
10) 1-(5'-Phosphoribosyl)-5-amino-4-imidazolecarboxamide <=> 1-(5'-Phosphoribosyl)-5-formamido-4-imidazolecarboxamide. 10-Formyltetrahydrofolate + 1-(5'-Phosphoribosyl)-5-amino-4-imidazolecarboxamide <=> Tetrahydrofolate + 1-(5'-Phosphoribosyl)-5-formamido-4-imidazolecarboxamide (R04560, EC 2.1.2.3). Catalysed by phosphoribosylaminoimidazolecarboxamide formyltransferase / IMP cyclohydrolase: purH (CCON33237_0760).
11) 1-(5'-Phosphoribosyl)-5-formamido-4-imidazolecarboxamide <=> IMP. IMP + H2O <=> 1-(5'-Phosphoribosyl)-5-formamido-4-imidazolecarboxamide (R01127, EC 3.5.4.10). Catalysed by phosphoribosylaminoimidazolecarboxamide formyltransferase / IMP cyclohydrolase: purH.

Reaction sequence 34 (genes listed for only part of it):
1) Acetyl-CoA <=> Pyruvate. 2 Reduced ferredoxin + Acetyl-CoA + CO2 + 2 H+ <=> 2 Oxidized ferredoxin + Pyruvate + CoA (R01196, EC 1.2.7.1, 1.2.7.11). Catalysed by 2-oxoglutarate/2-oxoacid ferredoxin oxidoreductase subunit alpha: oorA; 2-oxoglutarate/2-oxoacid ferredoxin oxidoreductase subunit beta: oorB; pyruvate-ferredoxin/flavodoxin oxidoreductase: por (CCON33237_1610). Alternatively: Pyruvate + CoA + Oxidized flavodoxin <=> Acetyl-CoA + CO2 + Reduced flavodoxin (R10866, EC 1.2.8.1). Catalysed by pyruvate-ferredoxin/flavodoxin oxidoreductase: por.
2) Pyruvate <=> Phosphoenolpyruvate. Reaction R00199 or R00206. No gene is listed for this step.
3) Phosphoenolpyruvate <=> Oxaloacetate. Reaction R00345. No gene is listed for this step.
- Alternative to steps 2-3: Pyruvate <=> Oxaloacetate. ATP + Pyruvate + HCO3- <=> ADP + Orthophosphate + Oxaloacetate (R00344, EC 6.4.1.1). Catalysed by pyruvate carboxylase subunit A: pycA (CCON33237_0148); pyruvate carboxylase subunit B: pycB (CCON33237_0494).
4) Oxaloacetate <=> (S)-Malate. Reaction R00342 (mdh), as in step 10 of reaction sequence 32.
5) (S)-Malate <=> Fumarate. Reaction R01082 (CCON33237_1688, CCON33237_1687), as in step 9 of reaction sequence 32.
6) Fumarate <=> Succinate. Reaction R02164 (frdA, mfrB, mfrE, frdB, frdC), as in step 8 of reaction sequence 32.
7) Succinate <=> Succinyl-CoA. Reaction R00405. No gene is listed for this step.
8) Succinyl-CoA <=> 2-Oxoglutarate. Reaction R01197 (oorA, oorB, oorD, oorC), as in the alternative to steps 4-5 of reaction sequence 32.
9) 2-Oxoglutarate <=> Isocitrate. Reaction R00267 (icd), as in step 3 of reaction sequence 9.
10) Isocitrate <=> cis-Aconitate. Reaction R01900 (acnB), as in step 2 of reaction sequence 9.
11) cis-Aconitate <=> Citrate. Reaction R01325 (acnB), as in step 2 of reaction sequence 9.
12) Citrate <=> (3S)-Citryl-CoA. Reaction R01322. No gene is listed for this step.
13) (3S)-Citryl-CoA <=> Oxaloacetate + Acetyl-CoA. Reaction R00354. No gene is listed for this step.

Reaction sequence 35 (genes listed for only part of it):
1) GTP <=> Formamidopyrimidine nucleoside triphosphate. Reaction R00428 (folE, CCON33237_0885), as in step 1 of reaction sequence 7.
2) Formamidopyrimidine nucleoside triphosphate <=> 2,5-Diaminopyrimidine nucleoside triphosphate. Reaction R05046 (folE, CCON33237_0885), as in step 2 of reaction sequence 7.
3) 2,5-Diaminopyrimidine nucleoside triphosphate <=> 2,5-Diamino-6-(5'-triphosphoryl-3',4'-trihydroxy-2'-oxopentyl)-amino-4-oxopyrimidine. Reaction R05048 (folE, CCON33237_0885), as in step 3 of reaction sequence 7.
4) 2,5-Diamino-6-(5'-triphosphoryl-3',4'-trihydroxy-2'-oxopentyl)-amino-4-oxopyrimidine <=> 7,8-Dihydroneopterin 3'-triphosphate. Reaction R04639 (folE, CCON33237_0885), as in step 4 of reaction sequence 7.
5) 7,8-Dihydroneopterin 3'-triphosphate <=> Dihydroneopterin phosphate. Reaction R04638. No gene is listed for this step.
6) Dihydroneopterin phosphate <=> 7,8-Dihydroneopterin. Reaction R04621. No gene is listed for this step.
7) 7,8-Dihydroneopterin <=> 6-(Hydroxymethyl)-7,8-dihydropterin. 7,8-Dihydroneopterin <=> Glycolaldehyde + 6-(Hydroxymethyl)-7,8-dihydropterin (R03504, EC 4.1.2.25). Catalysed by 7,8-dihydroneopterin aldolase/epimerase/oxygenase: folB (CCON33237_1527).
8) 6-(Hydroxymethyl)-7,8-dihydropterin <=> 6-Hydroxymethyl-7,8-dihydropterin diphosphate. ATP + 6-(Hydroxymethyl)-7,8-dihydropterin <=> AMP + 6-Hydroxymethyl-7,8-dihydropterin diphosphate (R03503, EC 2.7.6.3). Catalysed by 2-amino-4-hydroxy-6-hydroxymethyldihydropteridine diphosphokinase: folK (CCON33237_0522).
9) From the product of step 7: 6-(Hydroxymethyl)-7,8-dihydropterin <=> Dihydropteroate. 6-(Hydroxymethyl)-7,8-dihydropterin + 4-Aminobenzoate <=> Dihydropteroate + H2O (R03066, EC 2.5.1.15). Catalysed by dihydropteroate synthase: folP (CCON33237_1311).
10) From the product of step 8: 6-Hydroxymethyl-7,8-dihydropterin diphosphate <=> Dihydropteroate. 6-Hydroxymethyl-7,8-dihydropterin diphosphate + 4-Aminobenzoate <=> Diphosphate + Dihydropteroate (R03067, EC 2.5.1.15). Catalysed by dihydropteroate synthase: folP.
11) Dihydropteroate <=> Dihydrofolate. ATP + Dihydropteroate + L-Glutamate <=> ADP + Orthophosphate + Dihydrofolate (R02237, EC 6.3.2.12, 6.3.2.17). Catalysed by dihydrofolate synthase / folylpolyglutamate synthase: folC (CCON33237_0725).
12) Dihydrofolate <=> Tetrahydrofolate. Reaction R00936 or R00939. No gene is listed for this step.

Reaction sequence 36:
1) UDP-N-acetyl-alpha-D-glucosamine <=> UDP-3-O-(3-hydroxytetradecanoyl)-N-acetylglucosamine. (3R)-3-Hydroxytetradecanoyl-[acyl-carrier protein] + UDP-N-acetyl-alpha-D-glucosamine <=> Acyl-carrier protein + UDP-3-O-(3-hydroxytetradecanoyl)-N-acetylglucosamine (R04567, EC 2.3.1.129). Catalysed by UDP-N-acetylglucosamine acyltransferase: lpxA (CCON33237_0286).
2) UDP-3-O-(3-hydroxytetradecanoyl)-N-acetylglucosamine <=> UDP-3-O-(3-hydroxytetradecanoyl)-D-glucosamine. UDP-3-O-(3-hydroxytetradecanoyl)-N-acetylglucosamine + H2O <=> UDP-3-O-(3-hydroxytetradecanoyl)-D-glucosamine + Acetate (R04587, EC 3.5.1.108). Catalysed by UDP-3-O-[3-hydroxymyristoyl] N-acetylglucosamine deacetylase: lpxC (CCON33237_0476).

Name of this pathway: Metabolic pathways - Campylobacter concisus ATCC 33237
KEGG pathway ccoc01100
